MAGs_co_1366 (ParkinsonLab/ChickenGIT_modeling), a genome-scale metabolic model of an organism or community that the file does not name: subsystems with one or two reactions (part 2 of 2)

isopropanol biosynthesis (engineered)
1. Acetoacetyl-CoA hydrolase (rxn00989_c0), EC 3.1.2.11
   H2O + Acetoacetyl-CoA => H+ + CoA + Acetoacetate  (cytosol)
   Genes: MAGs_co_1366_fna19_13245_13877 and MAGs_co_1366_fna19_13900_14550
2. pyruvate ferredoxin oxidoreductase (rxn05938_c0), EC 1.2.7.1
   H+ + Acetyl-CoA + CO2 + 2 Reducedferredoxin <=> Pyruvate + CoA + 2 Oxidizedferredoxin  (cytosol)

acetoacetate degradation (to acetyl CoA)
1. Butanoyl-CoA:acetoacetate CoA-transferase (rxn00994_c0), EC 2.8.3.9
   Butyryl-CoA + Acetoacetate <=> Butyrate + Acetoacetyl-CoA  (cytosol)
   Genes: MAGs_co_1366_fna19_13245_13877 and MAGs_co_1366_fna19_13900_14550

pyruvate fermentation to acetone
1. Butanoyl-CoA:acetoacetate CoA-transferase (rxn00994_c0), EC 2.8.3.9
   Butyryl-CoA + Acetoacetate <=> Butyrate + Acetoacetyl-CoA  (cytosol)
   Genes: MAGs_co_1366_fna19_13245_13877 and MAGs_co_1366_fna19_13900_14550
2. pyruvate ferredoxin oxidoreductase (rxn05938_c0), EC 1.2.7.1
   H+ + Acetyl-CoA + CO2 + 2 Reducedferredoxin <=> Pyruvate + CoA + 2 Oxidizedferredoxin  (cytosol)

aminopropanol phosphate biosynthesis II
1. L-Threonine:NAD+ oxidoreductase (rxn01068_c0), EC 1.1.1.103
   NAD + L-Threonine => H+ + NADH + L-2-Amino-acetoacetate  (cytosol)
   Genes: MAGs_co_1366_fna122_2939_375

L-threonine degradation III (to methylglyoxal)
1. L-Threonine:NAD+ oxidoreductase (rxn01068_c0), EC 1.1.1.103
   NAD + L-Threonine => H+ + NADH + L-2-Amino-acetoacetate  (cytosol)
   Genes: MAGs_co_1366_fna122_2939_375

L-threonine degradation II
1. L-Threonine:NAD+ oxidoreductase (rxn01068_c0), EC 1.1.1.103
   NAD + L-Threonine => H+ + NADH + L-2-Amino-acetoacetate  (cytosol)
   Genes: MAGs_co_1366_fna122_2939_375

UDP-beta-L-arabinose biosynthesis I (from UDP-alpha-D-xylose)
1. UDP-L-arabinose 4-epimerase (rxn01075_c0), EC 5.1.3.5
   UDP-L-arabinose <=> UDP-xylose  (cytosol)
   Genes: MAGs_co_1366_fna227_1475_504

tetrahydrofolate salvage from 5,10-methenyltetrahydrofolate
1. 5,10-Methenyltetrahydrofolate 5-hydrolase(decyclizing) (rxn01211_c0), EC 3.5.4.9
   H2O + 5-10-Methenyltetrahydrofolate <=> H+ + 10-Formyltetrahydrofolate  (cytosol)
   Genes: MAGs_co_1366_fna17_11149_10280

pyridoxal 5'-phosphate biosynthesis I
1. D-erythrose 4-phosphate:NAD+ oxidoreductase (rxn01331_c0), EC 1.2.1.72
   H2O + NAD + D-Erythrose4-phosphate <=> 2 H+ + NADH + 4-Phosphoerythronate  (cytosol)
   Genes: MAGs_co_1366_fna254_31_1032
2. 1-Deoxy-D-xylulose-5-phosphate pyruvate-lyase (carboxylating) (rxn03909_c0), EC 2.2.1.7, 4.1.3.37
   H+ + Pyruvate + Glyceraldehyde3-phosphate => CO2 + 1-deoxy-D-xylulose5-phosphate  (cytosol)
   Genes: MAGs_co_1366_fna139_1220_2953

pyrimidine ribonucleosides degradation
1. Uridine:phosphate alpha-D-ribosyltransferase (rxn01366_c0), EC 2.4.2.2, 2.4.2.3
   Phosphate + Uridine <=> Ribose 1-phosphate + Uracil  (cytosol)
   Genes: MAGs_co_1366_fna36_6679_7962
2. 5-fluorouridine:phosphate alpha-D-ribosyltransferase (rxn11757_c0), EC 2.4.2.2, 2.4.2.3
   Ribose 1-phosphate + 5-FU <=> Phosphate + 5-Fluorouridine  (cytosol)
   Genes: MAGs_co_1366_fna36_6679_7962

L-leucine degradation I
1. (S)-3-Hydroxy-3-methylglutaryl-CoA hydro-lyase (trans-3-methylglutaconyl-CoA-forming) (rxn01504_c0), EC 4.2.1.18
   HMG-CoA <=> H2O + 3-Methylglutaconyl-CoA  (cytosol)
   Genes: MAGs_co_1366_fna43_10146_10916
2. 3-Methylcrotonoyl-CoA:carbon-dioxide ligase (ADP-forming) (rxn02889_c0), EC 6.4.1.4
   ATP + H2CO3 + Dimethylacryloyl-CoA => Phosphate + H+ + ADP + 3-Methylglutaconyl-CoA  (cytosol)
   Genes: MAGs_co_1366_fna33_6078_4726

pyrimidine deoxyribonucleosides salvage
1. 5,10-Methylenetetrahydrofolate:dUMP C-methyltransferase (rxn01520_c0), EC 2.1.1.45
   5-10-Methylenetetrahydrofolate + dUMP => dTMP + Dihydrofolate  (cytosol)
   Genes: MAGs_co_1366_fna5_22619_21837
2. TMDSf (rxn11007_c0), EC 2.1.1.45
   5-10-Methylenetetrahydrofolate + dUMP + FMNH2 <=> H+ + FMN + Tetrahydrofolate + dTMP  (cytosol)
   Genes: MAGs_co_1366_fna5_22619_21837

L-lysine biosynthesis I
1. L-Aspartate-4-semialdehyde:NADP+ oxidoreductase (phosphorylating) (rxn01643_c0), EC 1.2.1.11
   Phosphate + NADP + L-Aspartate4-semialdehyde <=> H+ + NADPH + 4-Phospho-L-aspartate  (cytosol)
   Genes: MAGs_co_1366_fna6_19329_18328
2. N-Succinyl-LL-2,6-diaminoheptanedioate amidohydrolase (rxn01973_c0), EC 3.5.1.18
   H2O + N-Succinyl-L-2,6-diaminopimelate => Succinate + LL-2,6-Diaminopimelate  (cytosol)
   Genes: MAGs_co_1366_fna13_1178_2308

L-homoserine biosynthesis
1. L-Aspartate-4-semialdehyde:NADP+ oxidoreductase (phosphorylating) (rxn01643_c0), EC 1.2.1.11
   Phosphate + NADP + L-Aspartate4-semialdehyde <=> H+ + NADPH + 4-Phospho-L-aspartate  (cytosol)
   Genes: MAGs_co_1366_fna6_19329_18328

ectoine biosynthesis
1. L-Aspartate-4-semialdehyde:NADP+ oxidoreductase (phosphorylating) (rxn01643_c0), EC 1.2.1.11
   Phosphate + NADP + L-Aspartate4-semialdehyde <=> H+ + NADPH + 4-Phospho-L-aspartate  (cytosol)
   Genes: MAGs_co_1366_fna6_19329_18328

L-lysine biosynthesis II
1. L-Aspartate-4-semialdehyde:NADP+ oxidoreductase (phosphorylating) (rxn01643_c0), EC 1.2.1.11
   Phosphate + NADP + L-Aspartate4-semialdehyde <=> H+ + NADPH + 4-Phospho-L-aspartate  (cytosol)
   Genes: MAGs_co_1366_fna6_19329_18328

L-lysine biosynthesis III
1. L-Aspartate-4-semialdehyde:NADP+ oxidoreductase (phosphorylating) (rxn01643_c0), EC 1.2.1.11
   Phosphate + NADP + L-Aspartate4-semialdehyde <=> H+ + NADPH + 4-Phospho-L-aspartate  (cytosol)
   Genes: MAGs_co_1366_fna6_19329_18328

L-lysine biosynthesis VI
1. L-Aspartate-4-semialdehyde:NADP+ oxidoreductase (phosphorylating) (rxn01643_c0), EC 1.2.1.11
   Phosphate + NADP + L-Aspartate4-semialdehyde <=> H+ + NADPH + 4-Phospho-L-aspartate  (cytosol)
   Genes: MAGs_co_1366_fna6_19329_18328

spermidine biosynthesis II
1. L-Aspartate-4-semialdehyde:NADP+ oxidoreductase (phosphorylating) (rxn01643_c0), EC 1.2.1.11
   Phosphate + NADP + L-Aspartate4-semialdehyde <=> H+ + NADPH + 4-Phospho-L-aspartate  (cytosol)
   Genes: MAGs_co_1366_fna6_19329_18328

norspermidine biosynthesis
1. L-Aspartate-4-semialdehyde:NADP+ oxidoreductase (phosphorylating) (rxn01643_c0), EC 1.2.1.11
   Phosphate + NADP + L-Aspartate4-semialdehyde <=> H+ + NADPH + 4-Phospho-L-aspartate  (cytosol)
   Genes: MAGs_co_1366_fna6_19329_18328

grixazone biosynthesis
1. L-Aspartate-4-semialdehyde:NADP+ oxidoreductase (phosphorylating) (rxn01643_c0), EC 1.2.1.11
   Phosphate + NADP + L-Aspartate4-semialdehyde <=> H+ + NADPH + 4-Phospho-L-aspartate  (cytosol)
   Genes: MAGs_co_1366_fna6_19329_18328

L-methionine biosynthesis IV
1. L-Aspartate-4-semialdehyde:NADP+ oxidoreductase (phosphorylating) (rxn01643_c0), EC 1.2.1.11
   Phosphate + NADP + L-Aspartate4-semialdehyde <=> H+ + NADPH + 4-Phospho-L-aspartate  (cytosol)
   Genes: MAGs_co_1366_fna6_19329_18328

dipicolinate biosynthesis
1. L-Aspartate-4-semialdehyde:NADP+ oxidoreductase (phosphorylating) (rxn01643_c0), EC 1.2.1.11
   Phosphate + NADP + L-Aspartate4-semialdehyde <=> H+ + NADPH + 4-Phospho-L-aspartate  (cytosol)
   Genes: MAGs_co_1366_fna6_19329_18328

cremeomycin biosynthesis
1. L-Aspartate-4-semialdehyde:NADP+ oxidoreductase (phosphorylating) (rxn01643_c0), EC 1.2.1.11
   Phosphate + NADP + L-Aspartate4-semialdehyde <=> H+ + NADPH + 4-Phospho-L-aspartate  (cytosol)
   Genes: MAGs_co_1366_fna6_19329_18328

PWY-6559-2
1. L-Aspartate-4-semialdehyde:NADP+ oxidoreductase (phosphorylating) (rxn01643_c0), EC 1.2.1.11
   Phosphate + NADP + L-Aspartate4-semialdehyde <=> H+ + NADPH + 4-Phospho-L-aspartate  (cytosol)
   Genes: MAGs_co_1366_fna6_19329_18328

THRBIOSYN-GS
1. L-Aspartate-4-semialdehyde:NADP+ oxidoreductase (phosphorylating) (rxn01643_c0), EC 1.2.1.11
   Phosphate + NADP + L-Aspartate4-semialdehyde <=> H+ + NADPH + 4-Phospho-L-aspartate  (cytosol)
   Genes: MAGs_co_1366_fna6_19329_18328

dTDP-D-forosamine biosynthesis
1. dTTP:alpha-D-glucose-1-phosphate thymidylyltransferase (rxn01675_c0), EC 2.7.7.24
   Glucose-1-phosphate + TTP <=> PPi + dTDPglucose  (cytosol)
   Genes: MAGs_co_1366_fna53_8566_9432
2. dTDPglucose 4,6-hydro-lyase (rxn01997_c0), EC 4.2.1.46
   dTDPglucose => H2O + dTDP-4-oxo-6-deoxy-D-glucose  (cytosol)
   Genes: MAGs_co_1366_fna73_3641_4651

dTDP-D-desosamine biosynthesis
1. dTTP:alpha-D-glucose-1-phosphate thymidylyltransferase (rxn01675_c0), EC 2.7.7.24
   Glucose-1-phosphate + TTP <=> PPi + dTDPglucose  (cytosol)
   Genes: MAGs_co_1366_fna53_8566_9432
2. dTDPglucose 4,6-hydro-lyase (rxn01997_c0), EC 4.2.1.46
   dTDPglucose => H2O + dTDP-4-oxo-6-deoxy-D-glucose  (cytosol)
   Genes: MAGs_co_1366_fna73_3641_4651

dTDP-3-acetamido-alpha-D-fucose biosynthesis
1. dTTP:alpha-D-glucose-1-phosphate thymidylyltransferase (rxn01675_c0), EC 2.7.7.24
   Glucose-1-phosphate + TTP <=> PPi + dTDPglucose  (cytosol)
   Genes: MAGs_co_1366_fna53_8566_9432
2. dTDPglucose 4,6-hydro-lyase (rxn01997_c0), EC 4.2.1.46
   dTDPglucose => H2O + dTDP-4-oxo-6-deoxy-D-glucose  (cytosol)
   Genes: MAGs_co_1366_fna73_3641_4651

dTDP-D-olivose, dTDP-D-oliose and dTDP-D-mycarose biosynthesis
1. dTTP:alpha-D-glucose-1-phosphate thymidylyltransferase (rxn01675_c0), EC 2.7.7.24
   Glucose-1-phosphate + TTP <=> PPi + dTDPglucose  (cytosol)
   Genes: MAGs_co_1366_fna53_8566_9432
2. dTDPglucose 4,6-hydro-lyase (rxn01997_c0), EC 4.2.1.46
   dTDPglucose => H2O + dTDP-4-oxo-6-deoxy-D-glucose  (cytosol)
   Genes: MAGs_co_1366_fna73_3641_4651

dTDP-L-olivose biosynthesis
1. dTTP:alpha-D-glucose-1-phosphate thymidylyltransferase (rxn01675_c0), EC 2.7.7.24
   Glucose-1-phosphate + TTP <=> PPi + dTDPglucose  (cytosol)
   Genes: MAGs_co_1366_fna53_8566_9432
2. dTDPglucose 4,6-hydro-lyase (rxn01997_c0), EC 4.2.1.46
   dTDPglucose => H2O + dTDP-4-oxo-6-deoxy-D-glucose  (cytosol)
   Genes: MAGs_co_1366_fna73_3641_4651

dTDP-L-mycarose biosynthesis
1. dTTP:alpha-D-glucose-1-phosphate thymidylyltransferase (rxn01675_c0), EC 2.7.7.24
   Glucose-1-phosphate + TTP <=> PPi + dTDPglucose  (cytosol)
   Genes: MAGs_co_1366_fna53_8566_9432
2. dTDPglucose 4,6-hydro-lyase (rxn01997_c0), EC 4.2.1.46
   dTDPglucose => H2O + dTDP-4-oxo-6-deoxy-D-glucose  (cytosol)
   Genes: MAGs_co_1366_fna73_3641_4651

dTDP-L-megosamine biosynthesis
1. dTTP:alpha-D-glucose-1-phosphate thymidylyltransferase (rxn01675_c0), EC 2.7.7.24
   Glucose-1-phosphate + TTP <=> PPi + dTDPglucose  (cytosol)
   Genes: MAGs_co_1366_fna53_8566_9432
2. dTDPglucose 4,6-hydro-lyase (rxn01997_c0), EC 4.2.1.46
   dTDPglucose => H2O + dTDP-4-oxo-6-deoxy-D-glucose  (cytosol)
   Genes: MAGs_co_1366_fna73_3641_4651

dTDP-4-O-demethyl-beta-L-noviose biosynthesis
1. dTTP:alpha-D-glucose-1-phosphate thymidylyltransferase (rxn01675_c0), EC 2.7.7.24
   Glucose-1-phosphate + TTP <=> PPi + dTDPglucose  (cytosol)
   Genes: MAGs_co_1366_fna53_8566_9432
2. dTDPglucose 4,6-hydro-lyase (rxn01997_c0), EC 4.2.1.46
   dTDPglucose => H2O + dTDP-4-oxo-6-deoxy-D-glucose  (cytosol)
   Genes: MAGs_co_1366_fna73_3641_4651

dTDP-D-beta-fucofuranose biosynthesis
1. dTTP:alpha-D-glucose-1-phosphate thymidylyltransferase (rxn01675_c0), EC 2.7.7.24
   Glucose-1-phosphate + TTP <=> PPi + dTDPglucose  (cytosol)
   Genes: MAGs_co_1366_fna53_8566_9432
2. dTDPglucose 4,6-hydro-lyase (rxn01997_c0), EC 4.2.1.46
   dTDPglucose => H2O + dTDP-4-oxo-6-deoxy-D-glucose  (cytosol)
   Genes: MAGs_co_1366_fna73_3641_4651

dTDP-N-acetylthomosamine biosynthesis
1. dTTP:alpha-D-glucose-1-phosphate thymidylyltransferase (rxn01675_c0), EC 2.7.7.24
   Glucose-1-phosphate + TTP <=> PPi + dTDPglucose  (cytosol)
   Genes: MAGs_co_1366_fna53_8566_9432
2. dTDPglucose 4,6-hydro-lyase (rxn01997_c0), EC 4.2.1.46
   dTDPglucose => H2O + dTDP-4-oxo-6-deoxy-D-glucose  (cytosol)
   Genes: MAGs_co_1366_fna73_3641_4651

dTDP-N-acetylviosamine biosynthesis
1. dTTP:alpha-D-glucose-1-phosphate thymidylyltransferase (rxn01675_c0), EC 2.7.7.24
   Glucose-1-phosphate + TTP <=> PPi + dTDPglucose  (cytosol)
   Genes: MAGs_co_1366_fna53_8566_9432
2. dTDPglucose 4,6-hydro-lyase (rxn01997_c0), EC 4.2.1.46
   dTDPglucose => H2O + dTDP-4-oxo-6-deoxy-D-glucose  (cytosol)
   Genes: MAGs_co_1366_fna73_3641_4651

dTDP-6-deoxy-alpha-D-allose biosynthesis
1. dTTP:alpha-D-glucose-1-phosphate thymidylyltransferase (rxn01675_c0), EC 2.7.7.24
   Glucose-1-phosphate + TTP <=> PPi + dTDPglucose  (cytosol)
   Genes: MAGs_co_1366_fna53_8566_9432
2. dTDPglucose 4,6-hydro-lyase (rxn01997_c0), EC 4.2.1.46
   dTDPglucose => H2O + dTDP-4-oxo-6-deoxy-D-glucose  (cytosol)
   Genes: MAGs_co_1366_fna73_3641_4651

dTDP-beta-L-4-epi-vancosamine biosynthesis
1. dTTP:alpha-D-glucose-1-phosphate thymidylyltransferase (rxn01675_c0), EC 2.7.7.24
   Glucose-1-phosphate + TTP <=> PPi + dTDPglucose  (cytosol)
   Genes: MAGs_co_1366_fna53_8566_9432
2. dTDPglucose 4,6-hydro-lyase (rxn01997_c0), EC 4.2.1.46
   dTDPglucose => H2O + dTDP-4-oxo-6-deoxy-D-glucose  (cytosol)
   Genes: MAGs_co_1366_fna73_3641_4651

dTDP-beta-L-digitoxose biosynthesis
1. dTTP:alpha-D-glucose-1-phosphate thymidylyltransferase (rxn01675_c0), EC 2.7.7.24
   Glucose-1-phosphate + TTP <=> PPi + dTDPglucose  (cytosol)
   Genes: MAGs_co_1366_fna53_8566_9432
2. dTDPglucose 4,6-hydro-lyase (rxn01997_c0), EC 4.2.1.46
   dTDPglucose => H2O + dTDP-4-oxo-6-deoxy-D-glucose  (cytosol)
   Genes: MAGs_co_1366_fna73_3641_4651

dTDP-D-ravidosamine and dTDP-4-acetyl-D-ravidosamine biosynthesis
1. dTTP:alpha-D-glucose-1-phosphate thymidylyltransferase (rxn01675_c0), EC 2.7.7.24
   Glucose-1-phosphate + TTP <=> PPi + dTDPglucose  (cytosol)
   Genes: MAGs_co_1366_fna53_8566_9432
2. dTDPglucose 4,6-hydro-lyase (rxn01997_c0), EC 4.2.1.46
   dTDPglucose => H2O + dTDP-4-oxo-6-deoxy-D-glucose  (cytosol)
   Genes: MAGs_co_1366_fna73_3641_4651

dTDP-L-daunosamine biosynthesis
1. dTTP:alpha-D-glucose-1-phosphate thymidylyltransferase (rxn01675_c0), EC 2.7.7.24
   Glucose-1-phosphate + TTP <=> PPi + dTDPglucose  (cytosol)
   Genes: MAGs_co_1366_fna53_8566_9432
2. dTDPglucose 4,6-hydro-lyase (rxn01997_c0), EC 4.2.1.46
   dTDPglucose => H2O + dTDP-4-oxo-6-deoxy-D-glucose  (cytosol)
   Genes: MAGs_co_1366_fna73_3641_4651

dTDP-sibirosamine biosynthesis
1. dTTP:alpha-D-glucose-1-phosphate thymidylyltransferase (rxn01675_c0), EC 2.7.7.24
   Glucose-1-phosphate + TTP <=> PPi + dTDPglucose  (cytosol)
   Genes: MAGs_co_1366_fna53_8566_9432
2. dTDPglucose 4,6-hydro-lyase (rxn01997_c0), EC 4.2.1.46
   dTDPglucose => H2O + dTDP-4-oxo-6-deoxy-D-glucose  (cytosol)
   Genes: MAGs_co_1366_fna73_3641_4651

glycerol degradation III
1. Propane-1,3-diol:NAD+ 1-oxidoreductase (rxn01710_c0), EC 1.1.1.1
   H+ + NADH + Propanal <=> NAD + Optal  (cytosol)
   Genes: MAGs_co_1366_fna122_2969_369

1,2-propanediol biosynthesis from lactate (engineered)
1. Propane-1,2-diol:NAD+ 1-oxidoreductase (rxn01879_c0), EC 1.1.1.21, 1.1.1.139
   NADP + 1,2-Propanediol <=> H+ + NADPH + Lactaldehyde  (cytosol)
   Genes: MAGs_co_1366_fna19_3666_4586
2. Propane-1,2-diol:NAD+ 1-oxidoreductase (rxn15345_c0), EC 1.1.1.21, 1.1.1.139
   NADP + (2S)-propane-1,2-diol <=> H+ + NADPH + L-Lactaldehyde  (cytosol)
   Genes: MAGs_co_1366_fna19_3666_4586

m-cresol degradation
1. Phenylethylalcohol:NAD+ oxidoreductase (rxn01902_c0), EC 1.1.1.1
   NAD + 2-phenylethanol <=> H+ + NADH + alpha-Tolualdehyde  (cytosol)
   Genes: MAGs_co_1366_fna122_2969_369
2. 4-Hydroxyphenylethanol:NAD+ oxidoreductase (rxn02996_c0), EC 1.1.1.1
   NAD + Tyrosol <=> H+ + NADH + 4-Hydroxyphenylacetaldehyde  (cytosol)
   Genes: MAGs_co_1366_fna122_2969_369

1,3-dimethylbenzene degradation to 3-methylbenzoate
1. Phenylethylalcohol:NAD+ oxidoreductase (rxn01902_c0), EC 1.1.1.1
   NAD + 2-phenylethanol <=> H+ + NADH + alpha-Tolualdehyde  (cytosol)
   Genes: MAGs_co_1366_fna122_2969_369
2. 4-Hydroxyphenylethanol:NAD+ oxidoreductase (rxn02996_c0), EC 1.1.1.1
   NAD + Tyrosol <=> H+ + NADH + 4-Hydroxyphenylacetaldehyde  (cytosol)
   Genes: MAGs_co_1366_fna122_2969_369

1,4-dimethylbenzene degradation to 4-methylbenzoate
1. Phenylethylalcohol:NAD+ oxidoreductase (rxn01902_c0), EC 1.1.1.1
   NAD + 2-phenylethanol <=> H+ + NADH + alpha-Tolualdehyde  (cytosol)
   Genes: MAGs_co_1366_fna122_2969_369
2. 4-Hydroxyphenylethanol:NAD+ oxidoreductase (rxn02996_c0), EC 1.1.1.1
   NAD + Tyrosol <=> H+ + NADH + 4-Hydroxyphenylacetaldehyde  (cytosol)
   Genes: MAGs_co_1366_fna122_2969_369

3-chlorotoluene degradation II
1. Phenylethylalcohol:NAD+ oxidoreductase (rxn01902_c0), EC 1.1.1.1
   NAD + 2-phenylethanol <=> H+ + NADH + alpha-Tolualdehyde  (cytosol)
   Genes: MAGs_co_1366_fna122_2969_369
2. 4-Hydroxyphenylethanol:NAD+ oxidoreductase (rxn02996_c0), EC 1.1.1.1
   NAD + Tyrosol <=> H+ + NADH + 4-Hydroxyphenylacetaldehyde  (cytosol)
   Genes: MAGs_co_1366_fna122_2969_369

2,5-xylenol and 3,5-xylenol degradation
1. Phenylethylalcohol:NAD+ oxidoreductase (rxn01902_c0), EC 1.1.1.1
   NAD + 2-phenylethanol <=> H+ + NADH + alpha-Tolualdehyde  (cytosol)
   Genes: MAGs_co_1366_fna122_2969_369
2. 4-Hydroxyphenylethanol:NAD+ oxidoreductase (rxn02996_c0), EC 1.1.1.1
   NAD + Tyrosol <=> H+ + NADH + 4-Hydroxyphenylacetaldehyde  (cytosol)
   Genes: MAGs_co_1366_fna122_2969_369

toluene degradation to benzoate
1. Phenylethylalcohol:NAD+ oxidoreductase (rxn01902_c0), EC 1.1.1.1
   NAD + 2-phenylethanol <=> H+ + NADH + alpha-Tolualdehyde  (cytosol)
   Genes: MAGs_co_1366_fna122_2969_369
2. 4-Hydroxyphenylethanol:NAD+ oxidoreductase (rxn02996_c0), EC 1.1.1.1
   NAD + Tyrosol <=> H+ + NADH + 4-Hydroxyphenylacetaldehyde  (cytosol)
   Genes: MAGs_co_1366_fna122_2969_369

acrylate degradation II
1. 3-Hydroxypropionyl-CoA hydro-lyase (rxn02181_c0), EC 4.2.1.17
   3-Hydroxypropanoyl-CoA <=> H2O + Acrylyl-CoA  (cytosol)
   Genes: MAGs_co_1366_fna43_10146_10916

galactitol degradation
1. ATP:D-tagatose-6-phosphate 1-phosphotransferase (rxn02314_c0), EC 2.7.1.11
   ATP + D-Tagatose 6-phosphate => H+ + ADP + D-Tagatose 1,6-biphosphate  (cytosol)
   Genes: MAGs_co_1366_fna191_1024_2094

lactose and galactose degradation I
1. ATP:D-tagatose-6-phosphate 1-phosphotransferase (rxn02314_c0), EC 2.7.1.11
   ATP + D-Tagatose 6-phosphate => H+ + ADP + D-Tagatose 1,6-biphosphate  (cytosol)
   Genes: MAGs_co_1366_fna191_1024_2094

fructose degradation
1. ATP:D-tagatose-6-phosphate 1-phosphotransferase (rxn02314_c0), EC 2.7.1.11
   ATP + D-Tagatose 6-phosphate => H+ + ADP + D-Tagatose 1,6-biphosphate  (cytosol)
   Genes: MAGs_co_1366_fna191_1024_2094

4-nitrotoluene degradation I
1. 3,4-Dihydroxyphenylacetaldehyde:NAD+ oxidoreductase (rxn02364_c0), EC 1.2.1.3, 1.1.1.70
   H2O + NAD + Protocatechuatealdehyde <=> 2 H+ + NADH + Homoprotocatechuate  (cytosol)
   Genes: MAGs_co_1366_fna122_2969_369

p-cymene degradation to p-cumate
1. 3,4-Dihydroxyphenylacetaldehyde:NAD+ oxidoreductase (rxn02364_c0), EC 1.2.1.3, 1.1.1.70
   H2O + NAD + Protocatechuatealdehyde <=> 2 H+ + NADH + Homoprotocatechuate  (cytosol)
   Genes: MAGs_co_1366_fna122_2969_369

(-)-dehydrodiconiferyl alcohol degradation
1. 3,4-Dihydroxyphenylacetaldehyde:NAD+ oxidoreductase (rxn02364_c0), EC 1.2.1.3, 1.1.1.70
   H2O + NAD + Protocatechuatealdehyde <=> 2 H+ + NADH + Homoprotocatechuate  (cytosol)
   Genes: MAGs_co_1366_fna122_2969_369

polyphosphate metabolism
1. Guanosine 3'-diphosphate 5'-triphosphate 5'-phosphohydrolase (rxn02449_c0), EC 3.6.1.40
   H2O + Guanosine 5'-triphosphate,3'-diphosphate => Phosphate + H+ + Guanosine 3',5'-bis(diphosphate)  (cytosol)

eumelanin biosynthesis
1. L-Dopachrome delta7-delta2-isomerase (rxn02610_c0), EC 5.3.3.12
   L-Dopachrome => DHICA  (cytosol)
   Genes: MAGs_co_1366_fna2_15571_15909

peptidoglycan recycling II
1. N-Acetylmuramoyl-Ala amidohydrolase (rxn02875_c0), EC 3.5.1.28, 3.4.19.10
   H2O + N-Acetylmuramoyl-Ala <=> L-Alanine + N-Acetyl-D-muramoate  (cytosol)
   Genes: MAGs_co_1366_fna140_2811_1720

Kdo transfer to lipid IVA I
1. CMP-3-deoxy-D-manno-oct-2-ulosonate:lipid IVA 3-deoxy-D-manno-oct-2-ulosonate transferase (rxn03182_c0), EC 2.4.99.12
   CMP-KDO + Lipid IV(A) => H+ + CMP + KDO-lipid IV(A)  (cytosol)
   Genes: MAGs_co_1366_fna19_7448_6381
2. CMP-3-deoxy-D-manno-oct-2-ulosonate:(KDO)-lipid IVA 3-deoxy-D-manno-oct-2-ulosonate transferase (rxn03439_c0), EC 2.4.99.13
   CMP-KDO + KDO-lipid IV(A) => H+ + CMP + kdo2-lipid iva  (cytosol)
   Genes: MAGs_co_1366_fna19_7448_6381

Kdo transfer to lipid IVA (Brucella)
1. CMP-3-deoxy-D-manno-oct-2-ulosonate:lipid IVA 3-deoxy-D-manno-oct-2-ulosonate transferase (rxn03182_c0), EC 2.4.99.12
   CMP-KDO + Lipid IV(A) => H+ + CMP + KDO-lipid IV(A)  (cytosol)
   Genes: MAGs_co_1366_fna19_7448_6381
2. CMP-3-deoxy-D-manno-oct-2-ulosonate:(KDO)-lipid IVA 3-deoxy-D-manno-oct-2-ulosonate transferase (rxn03439_c0), EC 2.4.99.13
   CMP-KDO + KDO-lipid IV(A) => H+ + CMP + kdo2-lipid iva  (cytosol)
   Genes: MAGs_co_1366_fna19_7448_6381

Kdo transfer to lipid IVA (H. pylori)
1. CMP-3-deoxy-D-manno-oct-2-ulosonate:lipid IVA 3-deoxy-D-manno-oct-2-ulosonate transferase (rxn03182_c0), EC 2.4.99.12
   CMP-KDO + Lipid IV(A) => H+ + CMP + KDO-lipid IV(A)  (cytosol)
   Genes: MAGs_co_1366_fna19_7448_6381
2. CMP-3-deoxy-D-manno-oct-2-ulosonate:(KDO)-lipid IVA 3-deoxy-D-manno-oct-2-ulosonate transferase (rxn03439_c0), EC 2.4.99.13
   CMP-KDO + KDO-lipid IV(A) => H+ + CMP + kdo2-lipid iva  (cytosol)
   Genes: MAGs_co_1366_fna19_7448_6381

Kdo transfer to lipid IVA II
1. CMP-3-deoxy-D-manno-oct-2-ulosonate:lipid IVA 3-deoxy-D-manno-oct-2-ulosonate transferase (rxn03182_c0), EC 2.4.99.12
   CMP-KDO + Lipid IV(A) => H+ + CMP + KDO-lipid IV(A)  (cytosol)
   Genes: MAGs_co_1366_fna19_7448_6381

Kdo transfer to lipid IVA (P. putida)
1. CMP-3-deoxy-D-manno-oct-2-ulosonate:lipid IVA 3-deoxy-D-manno-oct-2-ulosonate transferase (rxn03182_c0), EC 2.4.99.12
   CMP-KDO + Lipid IV(A) => H+ + CMP + KDO-lipid IV(A)  (cytosol)
   Genes: MAGs_co_1366_fna19_7448_6381
2. CMP-3-deoxy-D-manno-oct-2-ulosonate:(KDO)-lipid IVA 3-deoxy-D-manno-oct-2-ulosonate transferase (rxn03439_c0), EC 2.4.99.13
   CMP-KDO + KDO-lipid IV(A) => H+ + CMP + kdo2-lipid iva  (cytosol)
   Genes: MAGs_co_1366_fna19_7448_6381

Kdo transfer to lipid IVA (P. gingivalis)
1. CMP-3-deoxy-D-manno-oct-2-ulosonate:lipid IVA 3-deoxy-D-manno-oct-2-ulosonate transferase (rxn03182_c0), EC 2.4.99.12
   CMP-KDO + Lipid IV(A) => H+ + CMP + KDO-lipid IV(A)  (cytosol)
   Genes: MAGs_co_1366_fna19_7448_6381
2. CMP-3-deoxy-D-manno-oct-2-ulosonate:(KDO)-lipid IVA 3-deoxy-D-manno-oct-2-ulosonate transferase (rxn03439_c0), EC 2.4.99.13
   CMP-KDO + KDO-lipid IV(A) => H+ + CMP + kdo2-lipid iva  (cytosol)
   Genes: MAGs_co_1366_fna19_7448_6381

Kdo transfer to lipid IVA (Vibrio cholerae serogroup O1 El Tor)
1. CMP-3-deoxy-D-manno-oct-2-ulosonate:lipid IVA 3-deoxy-D-manno-oct-2-ulosonate transferase (rxn03182_c0), EC 2.4.99.12
   CMP-KDO + Lipid IV(A) => H+ + CMP + KDO-lipid IV(A)  (cytosol)
   Genes: MAGs_co_1366_fna19_7448_6381

Kdo transfer to lipid IVA (generic)
1. CMP-3-deoxy-D-manno-oct-2-ulosonate:lipid IVA 3-deoxy-D-manno-oct-2-ulosonate transferase (rxn03182_c0), EC 2.4.99.12
   CMP-KDO + Lipid IV(A) => H+ + CMP + KDO-lipid IV(A)  (cytosol)
   Genes: MAGs_co_1366_fna19_7448_6381
2. CMP-3-deoxy-D-manno-oct-2-ulosonate:(KDO)-lipid IVA 3-deoxy-D-manno-oct-2-ulosonate transferase (rxn03439_c0), EC 2.4.99.13
   CMP-KDO + KDO-lipid IV(A) => H+ + CMP + kdo2-lipid iva  (cytosol)
   Genes: MAGs_co_1366_fna19_7448_6381

di-trans,poly-cis-undecaprenyl phosphate biosynthesis
1. Undecaprenyl-diphosphate phosphohydrolase (rxn03901_c0), EC 3.6.1.27
   H2O + Bactoprenyl diphosphate => Phosphate + 2 H+ + Undecaprenylphosphate  (cytosol)
   Genes: MAGs_co_1366_fna134_2274_3056

candicidin biosynthesis
1. Acetyl-CoA carbon-dioxide ligase (rxn05321_c0), EC 2.1.3.15
   Acetyl-CoA + carboxybiotin => Malonyl-CoA + BIOT  (cytosol)
   Genes: MAGs_co_1366_fna7_11975_12910 and MAGs_co_1366_fna7_14939_15790
2. Acetyl-CoA:carbon-dioxide ligase (ADP-forming) (rxn06673_c0), EC 2.1.3.15
   Acetyl-CoA + Carboxybiotin-carboxyl-carrier protein => Malonyl-CoA + Holo-[carboxylase]  (cytosol)
   Genes: MAGs_co_1366_fna7_11975_12910 and MAGs_co_1366_fna7_14939_15790

mupirocin biosynthesis
1. Malonyl-CoA:[acyl-carrier-protein] S-malonyltransferase (rxn05465_c0), EC 2.3.1.39
   Malonyl-CoA + ACP => CoA + Malonyl-acyl-carrierprotein-  (cytosol)
   Genes: MAGs_co_1366_fna35_3781_4725

bryostatin biosynthesis
1. Malonyl-CoA:[acyl-carrier-protein] S-malonyltransferase (rxn05465_c0), EC 2.3.1.39
   Malonyl-CoA + ACP => CoA + Malonyl-acyl-carrierprotein-  (cytosol)
   Genes: MAGs_co_1366_fna35_3781_4725

pederin biosynthesis
1. Malonyl-CoA:[acyl-carrier-protein] S-malonyltransferase (rxn05465_c0), EC 2.3.1.39
   Malonyl-CoA + ACP => CoA + Malonyl-acyl-carrierprotein-  (cytosol)
   Genes: MAGs_co_1366_fna35_3781_4725

PWY-8438
1. Malonyl-CoA:[acyl-carrier-protein] S-malonyltransferase (rxn05465_c0), EC 2.3.1.39
   Malonyl-CoA + ACP => CoA + Malonyl-acyl-carrierprotein-  (cytosol)
   Genes: MAGs_co_1366_fna35_3781_4725

L-homocysteine biosynthesis
1. O3-acetyl-L-serine:thiosulfate 2-amino-2-carboxyethyltransferase (reducing, L-cysteine-forming) (rxn05733_c0), EC 2.5.1.47
   O-Acetyl-L-serine + H2S2O3 + trdrd => H+ + Acetate + L-Cysteine + trdox + Sulfite  (cytosol)
   Genes: MAGs_co_1366_fna46_2894_3808

S-methyl-5-thio-alpha-D-ribose 1-phosphate degradation II
1. O3-acetyl-L-serine:thiosulfate 2-amino-2-carboxyethyltransferase (reducing, L-cysteine-forming) (rxn05733_c0), EC 2.5.1.47
   O-Acetyl-L-serine + H2S2O3 + trdrd => H+ + Acetate + L-Cysteine + trdox + Sulfite  (cytosol)
   Genes: MAGs_co_1366_fna46_2894_3808

S-methyl-5-thio-alpha-D-ribose 1-phosphate degradation III
1. O3-acetyl-L-serine:thiosulfate 2-amino-2-carboxyethyltransferase (reducing, L-cysteine-forming) (rxn05733_c0), EC 2.5.1.47
   O-Acetyl-L-serine + H2S2O3 + trdrd => H+ + Acetate + L-Cysteine + trdox + Sulfite  (cytosol)
   Genes: MAGs_co_1366_fna46_2894_3808

reductive TCA cycle I
1. pyruvate ferredoxin oxidoreductase (rxn05938_c0), EC 1.2.7.1
   H+ + Acetyl-CoA + CO2 + 2 Reducedferredoxin <=> Pyruvate + CoA + 2 Oxidizedferredoxin  (cytosol)

incomplete reductive TCA cycle
1. pyruvate ferredoxin oxidoreductase (rxn05938_c0), EC 1.2.7.1
   H+ + Acetyl-CoA + CO2 + 2 Reducedferredoxin <=> Pyruvate + CoA + 2 Oxidizedferredoxin  (cytosol)

reductive TCA cycle II
1. pyruvate ferredoxin oxidoreductase (rxn05938_c0), EC 1.2.7.1
   H+ + Acetyl-CoA + CO2 + 2 Reducedferredoxin <=> Pyruvate + CoA + 2 Oxidizedferredoxin  (cytosol)

reductive monocarboxylic acid cycle
1. pyruvate ferredoxin oxidoreductase (rxn05938_c0), EC 1.2.7.1
   H+ + Acetyl-CoA + CO2 + 2 Reducedferredoxin <=> Pyruvate + CoA + 2 Oxidizedferredoxin  (cytosol)

PWY-8189
1. pyruvate ferredoxin oxidoreductase (rxn05938_c0), EC 1.2.7.1
   H+ + Acetyl-CoA + CO2 + 2 Reducedferredoxin <=> Pyruvate + CoA + 2 Oxidizedferredoxin  (cytosol)

PWY-8275
1. pyruvate ferredoxin oxidoreductase (rxn05938_c0), EC 1.2.7.1
   H+ + Acetyl-CoA + CO2 + 2 Reducedferredoxin <=> Pyruvate + CoA + 2 Oxidizedferredoxin  (cytosol)

PYR-ACCOA-FROX
1. pyruvate ferredoxin oxidoreductase (rxn05938_c0), EC 1.2.7.1
   H+ + Acetyl-CoA + CO2 + 2 Reducedferredoxin <=> Pyruvate + CoA + 2 Oxidizedferredoxin  (cytosol)

L-selenocysteine biosynthesis I (bacteria)
1. L-Serine:tRNA(Ser) ligase (AMP-forming) (rxn06446_c0), EC 6.1.1.11
   ATP + L-Serine + tRNA(Ser) <=> PPi + 2 H+ + AMP + L-Seryl-tRNA(Ser)  (cytosol)
   Genes: MAGs_co_1366_fna7_2710_3960

queuosine biosynthesis
1. tRNA-guanine:queuine tRNA-ribosyltransferase (rxn06485_c0), EC 2.4.2.29
   Base Q + tRNA guanine <=> H+ + Guanine + tRNA queuine  (cytosol)
   Genes: MAGs_co_1366_fna205_1774_707

queuosine biosynthesis III (queuosine salvage)
1. tRNA-guanine:queuine tRNA-ribosyltransferase (rxn06485_c0), EC 2.4.2.29
   Base Q + tRNA guanine <=> H+ + Guanine + tRNA queuine  (cytosol)
   Genes: MAGs_co_1366_fna205_1774_707

tetrapyrrole biosynthesis I (from glutamate)
1. L-Glutamate:tRNA(Glu) ligase (AMP-forming) (rxn06937_c0), EC 6.1.1.17
   ATP + L-Glutamate + tRNA-Glu => PPi + H+ + AMP + L-Glutamyl-tRNA-Glu  (cytosol)
   Genes: MAGs_co_1366_fna103_5583_4273 or MAGs_co_1366_fna85_6900_5482

NAD phosphorylation and transhydrogenation
1. NAD(P) transhydrogenase (periplasm) (rxn09295_c0), EC 7.1.1.1, 1.6.1.5
   NADP [cytosol] + NADH [cytosol] + 2 H+ [extracellular space] => 2 H+ [cytosol] + NAD [cytosol] + NADPH [cytosol]
   Genes: MAGs_co_1366_fna15_12283_10925 and MAGs_co_1366_fna15_13713_12313
2. TRANS-RXN0-277.cp (rxn27378_c0), EC 7.1.1.1, 1.6.1.5
   NADP [cytosol] + NADH [cytosol] + H+ [extracellular space] => H+ [cytosol] + NAD [cytosol] + NADPH [cytosol]
   Genes: MAGs_co_1366_fna15_12283_10925 and MAGs_co_1366_fna15_13713_12313

L-alanine biosynthesis III
1. RXN-9787 (rxn25837_c0), EC 2.8.1.7
   L-Cysteine + a [ThiI sulfur-carrier protein]-L-cysteine => L-Alanine + a ThiI persulfide  (cytosol)
   Genes: MAGs_co_1366_fna30_9020_10228
2. RXN-9788 (rxn25838_c0), EC 2.8.1.7
   2 Reducedferredoxin + a ThiI persulfide + Adenylated-ThiS-Proteins => AMP + 2 Oxidizedferredoxin + a [ThiI sulfur-carrier protein]-L-cysteine + C-terminal Gly-NH-CH(2)-C(O)SH residue  (cytosol)
   Genes: MAGs_co_1366_fna30_9020_10228

molybdopterin biosynthesis
1. RXN-9787 (rxn25837_c0), EC 2.8.1.7
   L-Cysteine + a [ThiI sulfur-carrier protein]-L-cysteine => L-Alanine + a ThiI persulfide  (cytosol)
   Genes: MAGs_co_1366_fna30_9020_10228
2. RXN-9788 (rxn25838_c0), EC 2.8.1.7
   2 Reducedferredoxin + a ThiI persulfide + Adenylated-ThiS-Proteins => AMP + 2 Oxidizedferredoxin + a [ThiI sulfur-carrier protein]-L-cysteine + C-terminal Gly-NH-CH(2)-C(O)SH residue  (cytosol)
   Genes: MAGs_co_1366_fna30_9020_10228

[2Fe-2S] iron-sulfur cluster biosynthesis
1. RXN-9787 (rxn25837_c0), EC 2.8.1.7
   L-Cysteine + a [ThiI sulfur-carrier protein]-L-cysteine => L-Alanine + a ThiI persulfide  (cytosol)
   Genes: MAGs_co_1366_fna30_9020_10228
2. RXN-9788 (rxn25838_c0), EC 2.8.1.7
   2 Reducedferredoxin + a ThiI persulfide + Adenylated-ThiS-Proteins => AMP + 2 Oxidizedferredoxin + a [ThiI sulfur-carrier protein]-L-cysteine + C-terminal Gly-NH-CH(2)-C(O)SH residue  (cytosol)
   Genes: MAGs_co_1366_fna30_9020_10228

tRNA-uridine 2-thiolation and selenation (bacteria)
1. RXN-9787 (rxn25837_c0), EC 2.8.1.7
   L-Cysteine + a [ThiI sulfur-carrier protein]-L-cysteine => L-Alanine + a ThiI persulfide  (cytosol)
   Genes: MAGs_co_1366_fna30_9020_10228
2. RXN-9788 (rxn25838_c0), EC 2.8.1.7
   2 Reducedferredoxin + a ThiI persulfide + Adenylated-ThiS-Proteins => AMP + 2 Oxidizedferredoxin + a [ThiI sulfur-carrier protein]-L-cysteine + C-terminal Gly-NH-CH(2)-C(O)SH residue  (cytosol)
   Genes: MAGs_co_1366_fna30_9020_10228

bis(guanylyl molybdopterin) cofactor sulfurylation
1. RXN-9787 (rxn25837_c0), EC 2.8.1.7
   L-Cysteine + a [ThiI sulfur-carrier protein]-L-cysteine => L-Alanine + a ThiI persulfide  (cytosol)
   Genes: MAGs_co_1366_fna30_9020_10228
2. RXN-9788 (rxn25838_c0), EC 2.8.1.7
   2 Reducedferredoxin + a ThiI persulfide + Adenylated-ThiS-Proteins => AMP + 2 Oxidizedferredoxin + a [ThiI sulfur-carrier protein]-L-cysteine + C-terminal Gly-NH-CH(2)-C(O)SH residue  (cytosol)
   Genes: MAGs_co_1366_fna30_9020_10228

cytidylyl molybdenum cofactor sulfurylation
1. RXN-9787 (rxn25837_c0), EC 2.8.1.7
   L-Cysteine + a [ThiI sulfur-carrier protein]-L-cysteine => L-Alanine + a ThiI persulfide  (cytosol)
   Genes: MAGs_co_1366_fna30_9020_10228
2. RXN-9788 (rxn25838_c0), EC 2.8.1.7
   2 Reducedferredoxin + a ThiI persulfide + Adenylated-ThiS-Proteins => AMP + 2 Oxidizedferredoxin + a [ThiI sulfur-carrier protein]-L-cysteine + C-terminal Gly-NH-CH(2)-C(O)SH residue  (cytosol)
   Genes: MAGs_co_1366_fna30_9020_10228

NA-TRANSLOCATING-RNF
1. Na(+)-translocating ferredoxin:NAD(+) oxidoreductase complex (rxn90053_c0)
   H+ [cytosol] + NAD [cytosol] + 2 Na+ [cytosol] + 2 Reducedferredoxin [cytosol] => NADH [cytosol] + 2 Na+ [extracellular space] + 2 Oxidizedferredoxin [cytosol]
   Genes: MAGs_co_1366_fna74_6837_7631 and MAGs_co_1366_fna83_3705_3133 and MAGs_co_1366_fna83_4294_3710 and MAGs_co_1366_fna83_5871_4900 and MAGs_co_1366_fna83_7107_5911

trehalose biosynthesis V
1. debranching enzyme, glycogen α-1,6-glucanohydrolase (rxn90123_c0), EC 3.2.1.68
   Glycogen + H2O => Maltose + Amylotriose  (extracellular space)
   Genes: MAGs_co_1366_fna77_2395_4434